A KEGG organism pathway
Organism: Epinephelus lanceolatus (giant grouper) (Eukaryotes > Animals > Fishes > other Teleostei)
Genes are placed on KEGG's reference pathway by orthology. The organism may not use every step.

Reaction sequence 1:
(1) Glycerone phosphate <=> D-Glyceraldehyde 3-phosphate. D-Glyceraldehyde 3-phosphate <=> Glycerone phosphate (R01015, EC 5.3.1.1). Catalysed by triosephosphate isomerase (TIM): tpi1a (117263108), tpi1b (117266284).
(2) D-Glyceraldehyde 3-phosphate <=> 3-Phospho-D-glyceroyl phosphate. D-Glyceraldehyde 3-phosphate + Orthophosphate + NAD+ <=> 3-Phospho-D-glyceroyl phosphate + NADH + H+ (R01061, EC 1.2.1.12). Catalysed by glyceraldehyde 3-phosphate dehydrogenase (phosphorylating): 117263871, gapdh (117266102).
(3) 3-Phospho-D-glyceroyl phosphate <=> 3-Phospho-D-glycerate. ATP + 3-Phospho-D-glycerate <=> ADP + 3-Phospho-D-glyceroyl phosphate (R01512, EC 2.7.2.3). Catalysed by phosphoglycerate kinase: pgk1 (117271006).
(4) 3-Phospho-D-glycerate <=> 2-Phospho-D-glycerate. 2-Phospho-D-glycerate <=> 3-Phospho-D-glycerate (R01518, EC 5.4.2.11). Catalysed by 2,3-bisphosphoglycerate-dependent phosphoglycerate mutase: 117248825, pgam1b (117255391), pgam2 (117269329).
(5) 2-Phospho-D-glycerate <=> Phosphoenolpyruvate. 2-Phospho-D-glycerate <=> Phosphoenolpyruvate + H2O (R00658, EC 4.2.1.11). Catalysed by enolase 1/2/3: eno3 (117245878), eno1b (117257449), eno1a (117258482), 117263891, 117266484; enolase 4: eno4 (117258083).
(6) Phosphoenolpyruvate => Pyruvate. ATP + Pyruvate <=> ADP + Phosphoenolpyruvate (R00200, EC 2.7.1.40). Catalysed by pyruvate kinase: pkma (117251218), pkmb (117262729), pklr (117266461).

Reaction sequence 2:
(1) Ammonia => Carbamoyl phosphate. 2 ATP + Ammonia + CO2 + H2O <=> 2 ADP + Orthophosphate + Carbamoyl phosphate (R00149, EC 6.3.4.16). Catalysed by carbamoyl-phosphate synthase (ammonia): cps1 (117251123).
(2) Carbamoyl phosphate + L-Ornithine => L-Citrulline. Carbamoyl phosphate + L-Ornithine <=> Orthophosphate + L-Citrulline (R01398, EC 2.1.3.3). Catalysed by ornithine carbamoyltransferase: otc (117251599).
(3) L-Citrulline + L-Aspartate => N-(L-Arginino)succinate. ATP + L-Citrulline + L-Aspartate <=> AMP + Diphosphate + N-(L-Arginino)succinate (R01954, EC 6.3.4.5). Catalysed by argininosuccinate synthase: ass1 (117269273).
(4) N-(L-Arginino)succinate => L-Arginine + Fumarate. N-(L-Arginino)succinate <=> Fumarate + L-Arginine (R01086, EC 4.3.2.1). Catalysed by argininosuccinate lyase: asl (117263462).
(5) L-Arginine => L-Ornithine + Urea. L-Arginine + H2O <=> L-Ornithine + Urea (R00551, EC 3.5.3.1). Catalysed by arginase: arg1 (117247167), arg2 (117267054).

Reaction sequence 3:
(1) Oxaloacetate + Acetyl-CoA => Citrate. Citrate + CoA <=> Acetyl-CoA + H2O + Oxaloacetate (R00351, EC 2.3.3.1). Catalysed by citrate synthase: cs (117258463).
(2) Citrate => Isocitrate. Citrate <=> cis-Aconitate + H2O (R01325, EC 4.2.1.3). Catalysed by aconitate hydratase: aco1 (117246074), aco2 (117247271), 117268396. Then: Isocitrate <=> cis-Aconitate + H2O (R01900, EC 4.2.1.3). Catalysed by aconitate hydratase: aco1, aco2, 117268396. Alternatively: Citrate <=> Isocitrate (R01324, EC 4.2.1.3). Catalysed by aconitate hydratase: aco1, aco2, 117268396.
(3) Isocitrate => 2-Oxoglutarate. Isocitrate + NADP+ <=> Oxalosuccinate + NADPH + H+ (R01899, EC 1.1.1.42). Catalysed by isocitrate dehydrogenase: idh1 (117251837), 117257268, idh2 (117262710). Then: Oxalosuccinate <=> 2-Oxoglutarate + CO2 (R00268, EC 1.1.1.42). Catalysed by isocitrate dehydrogenase: idh1, 117257268, idh2. Alternatively: Isocitrate + NADP+ <=> 2-Oxoglutarate + CO2 + NADPH + H+ (R00267, EC 1.1.1.42). Catalysed by isocitrate dehydrogenase: idh1, 117257268, idh2. Alternatively: Isocitrate + NAD+ <=> 2-Oxoglutarate + CO2 + NADH + H+ (R00709, EC 1.1.1.41). Catalysed by isocitrate dehydrogenase (NAD+): 117252895, idh3b (117257154), 117257953, idh3g (117258757), idh3a (117262246).

Reaction sequence 4:
(1) 3-Phospho-D-glycerate <=> 3-Phosphonooxypyruvate. 3-Phospho-D-glycerate + NAD+ <=> 3-Phosphonooxypyruvate + NADH + H+ (R01513, EC 1.1.1.95). Catalysed by D-3-phosphoglycerate dehydrogenase / 2-oxoglutarate reductase: phgdh (117248921).
(2) 3-Phosphonooxypyruvate <=> O-Phospho-L-serine. O-Phospho-L-serine + 2-Oxoglutarate <=> 3-Phosphonooxypyruvate + L-Glutamate (R04173, EC 2.6.1.52). Catalysed by phosphoserine aminotransferase: psat1 (117252251).
(3) O-Phospho-L-serine => L-Serine. O-Phospho-L-serine + H2O <=> L-Serine + Orthophosphate (R00582, EC 3.1.3.3). Catalysed by phosphoserine phosphatase: psph (117259785).

Reaction sequence 5 (genes listed for only part of it):
(1) D-Fructose 6-phosphate + D-Glyceraldehyde 3-phosphate <=> D-Erythrose 4-phosphate + D-Xylulose 5-phosphate. Reaction R01067. No gene is listed for this step.
(2) D-Erythrose 4-phosphate + D-Fructose 6-phosphate <=> Sedoheptulose 7-phosphate + D-Glyceraldehyde 3-phosphate. Sedoheptulose 7-phosphate + D-Glyceraldehyde 3-phosphate <=> D-Erythrose 4-phosphate + D-Fructose 6-phosphate (R08575, EC 2.2.1.2). Catalysed by transaldolase: taldo1 (117252777).
(3) Sedoheptulose 7-phosphate + D-Glyceraldehyde 3-phosphate <=> D-Ribose 5-phosphate + D-Xylulose 5-phosphate. Reaction R01641. No gene is listed for this step.
(4) D-Xylulose 5-phosphate <=> D-Ribulose 5-phosphate. D-Ribulose 5-phosphate <=> D-Xylulose 5-phosphate (R01529, EC 5.1.3.1). Catalysed by ribulose-phosphate 3-epimerase: rpe (117249352).
(5) D-Ribulose 5-phosphate <=> D-Ribose 5-phosphate. D-Ribose 5-phosphate <=> D-Ribulose 5-phosphate (R01056, EC 5.3.1.6). Catalysed by ribose 5-phosphate isomerase A: rpia (117267236).

Reaction sequence 6:
(1) L-Glutamate => L-Glutamyl 5-phosphate. ATP + L-Glutamate <=> ADP + L-Glutamyl 5-phosphate (R00239, EC 2.7.2.11). Catalysed by delta-1-pyrroline-5-carboxylate synthetase: aldh18a1 (117247027), 117248823.
(2) L-Glutamyl 5-phosphate => L-Glutamate 5-semialdehyde. L-Glutamate 5-semialdehyde + Orthophosphate + NADP+ <=> L-Glutamyl 5-phosphate + NADPH + H+ (R03313, EC 1.2.1.41). Catalysed by delta-1-pyrroline-5-carboxylate synthetase: aldh18a1, 117248823.
(3) L-Glutamate 5-semialdehyde => (S)-1-Pyrroline-5-carboxylate. L-Glutamate 5-semialdehyde <=> (S)-1-Pyrroline-5-carboxylate + H2O (R03314). Non-enzymatic.
(4) (S)-1-Pyrroline-5-carboxylate => L-Proline. L-Proline + NADP+ <=> (S)-1-Pyrroline-5-carboxylate + NADPH + H+ (R01251, EC 1.5.1.2). Catalysed by pyrroline-5-carboxylate reductase: pycr3 (117246631), pycr1b (117254540), pycr1a (117268082).

Reaction sequence 7:
(1) L-Serine + L-Homocysteine => L-Cystathionine. L-Serine + L-Homocysteine <=> L-Cystathionine + H2O (R01290, EC 4.2.1.22). Catalysed by cystathionine beta-synthase: 117255825.
(2) L-Cystathionine => L-Cysteine. L-Cystathionine + H2O <=> L-Cysteine + Ammonia + 2-Oxobutanoate (R01001, EC 4.4.1.1). Catalysed by cystathionine gamma-lyase: cth (117254298).

Further reactions:
- 3-Methyl-2-oxobutanoic acid <=> L-Valine. L-Valine + 2-Oxoglutarate <=> 3-Methyl-2-oxobutanoic acid + L-Glutamate (R01214, EC 2.6.1.42). Catalysed by branched-chain amino acid aminotransferase: bcat1 (117248932), bcat2 (117267821).
- (S)-3-Methyl-2-oxopentanoic acid <=> L-Isoleucine. L-Isoleucine + 2-Oxoglutarate <=> (S)-3-Methyl-2-oxopentanoic acid + L-Glutamate (R02199, EC 2.6.1.42). Catalysed by branched-chain amino acid aminotransferase: bcat1, bcat2.
- L-Homocysteine => L-Methionine. 5-Methyltetrahydrofolate + L-Homocysteine <=> Tetrahydrofolate + L-Methionine (R00946, EC 2.1.1.13). Catalysed by 5-methyltetrahydrofolate--homocysteine methyltransferase: mtr (117247335).
- L-Glutamate => N-Acetyl-L-glutamate. Acetyl-CoA + L-Glutamate <=> CoA + N-Acetyl-L-glutamate (R00259, EC 2.3.1.1). Catalysed by N-acetylglutamate synthase: nags (117269062).
- L-Threonine => 2-Oxobutanoate. L-Threonine <=> 2-Oxobutanoate + Ammonia (R00996, EC 4.3.1.19). Catalysed by threonine dehydratase: 117248039; L-serine/L-threonine ammonia-lyase: 117252874, sdsl (117266799).
- L-Methionine => S-Adenosyl-L-methionine. Orthophosphate + Diphosphate + S-Adenosyl-L-methionine <=> ATP + L-Methionine + H2O (R00177, EC 2.5.1.6). Catalysed by S-adenosylmethionine synthetase: mat2b (117246642), 117247348, mat1a (117248753), mat2ab (117252695), mat2al (117269304), mat2aa (117270174).
- N-Acetylornithine => L-Ornithine. N-Acetylornithine + H2O <=> Acetate + L-Ornithine (R00669, EC 3.5.1.14). Catalysed by aminoacylase: 117256181.
- D-Fructose 6-phosphate <=> D-Fructose 1,6-bisphosphate. ATP + D-Fructose 6-phosphate <=> ADP + D-Fructose 1,6-bisphosphate (R00756, EC 2.7.1.11). Catalysed by 6-phosphofructokinase 1: pfkla (117251479), pfkmb (117256183), pfkma (117258665), pfkpa (117264372), 117272085.
- D-Fructose 1,6-bisphosphate <=> D-Glyceraldehyde 3-phosphate. D-Fructose 1,6-bisphosphate <=> Glycerone phosphate + D-Glyceraldehyde 3-phosphate (R01068, EC 4.1.2.13). Catalysed by fructose-bisphosphate aldolase, class I: aldoab (117247652), 117250384, aldoca (117259104), aldob (117261505), aldocb (117268214), 117268228.
- Phenylpyruvate => L-Phenylalanine. L-Phenylalanine + 2-Oxoglutarate <=> Phenylpyruvate + L-Glutamate (R00694, EC 2.6.1.1). Catalysed by aspartate aminotransferase, cytoplasmic: got1 (117248319), got1l1 (117251982), 117255221; aspartate aminotransferase, mitochondrial: got2b (117258533).
- 3-(4-Hydroxyphenyl)pyruvate => L-Tyrosine. L-Tyrosine + 2-Oxoglutarate <=> 3-(4-Hydroxyphenyl)pyruvate + L-Glutamate (R00734, EC 2.6.1.1). Catalysed by aspartate aminotransferase, cytoplasmic: got1, got1l1, 117255221; aspartate aminotransferase, mitochondrial: got2b.
- D-Ribose 5-phosphate => 5-Phospho-alpha-D-ribose 1-diphosphate. ATP + D-Ribose 5-phosphate <=> AMP + 5-Phospho-alpha-D-ribose 1-diphosphate (R01049, EC 2.7.6.1). Catalysed by ribose-phosphate pyrophosphokinase: 117255611, prps1b (117261426).
- Pyruvate => Oxaloacetate. ATP + Pyruvate + HCO3- <=> ADP + Orthophosphate + Oxaloacetate (R00344, EC 6.4.1.1). Catalysed by pyruvate carboxylase: pcxb (117245654).
- L-Aspartate <=> Oxaloacetate. L-Aspartate + 2-Oxoglutarate <=> Oxaloacetate + L-Glutamate (R00355, EC 2.6.1.1). Catalysed by aspartate aminotransferase, cytoplasmic: got1, got1l1, 117255221; aspartate aminotransferase, mitochondrial: got2b.
- L-Aspartate => L-Asparagine. ATP + L-Aspartate + L-Glutamine + H2O <=> AMP + Diphosphate + L-Asparagine + L-Glutamate (R00578, EC 6.3.5.4). Catalysed by asparagine synthase (glutamine-hydrolysing): asns (117263368).
- L-Glutamate => L-Glutamine. ATP + L-Glutamate + Ammonia <=> ADP + Orthophosphate + L-Glutamine (R00253, EC 6.3.1.2). Catalysed by glutamine synthetase: glulb (117254450), 117255139, glula (117263865), 117269389.
- Glycine <=> L-Serine. 5,10-Methylenetetrahydrofolate + Glycine + H2O <=> Tetrahydrofolate + L-Serine (R00945, EC 2.1.2.1). Catalysed by glycine hydroxymethyltransferase: shmt2 (117256952), 117258581, shmt1 (117267917), shmt1 (117267919).
- L-Serine => Pyruvate. L-Serine <=> Pyruvate + Ammonia (R00220, EC 4.3.1.17, 4.3.1.19). Catalysed by threonine dehydratase: 117248039; L-serine/L-threonine ammonia-lyase: 117252874, sdsl.
- 2-Oxoglutarate <=> L-Glutamate. L-Alanine + 2-Oxoglutarate <=> Pyruvate + L-Glutamate (R00258, EC 2.6.1.2). Catalysed by alanine transaminase: gpt2 (117252916), 117253565, 117253721, si:ch211-217a12.1 (117264693), 117271816, gpt (117272152).
- (S)-1-Pyrroline-5-carboxylate => L-Proline. L-Proline + NAD+ <=> (S)-1-Pyrroline-5-carboxylate + NADH + H+ (R01248, EC 1.5.1.2). Catalysed by pyrroline-5-carboxylate reductase: pycr3, pycr1b, pycr1a.
- L-Phenylalanine => L-Tyrosine. Tetrahydrobiopterin + L-Phenylalanine + Oxygen <=> Dihydrobiopterin + L-Tyrosine + H2O (R01795, EC 1.14.16.1). Catalysed by phenylalanine-4-hydroxylase: pah (117249414).
- L-Leucine <=> 4-Methyl-2-oxopentanoate. L-Leucine + 2-Oxoglutarate <=> 4-Methyl-2-oxopentanoate + L-Glutamate (R01090, EC 2.6.1.42). Catalysed by branched-chain amino acid aminotransferase: bcat1, bcat2.

Name of this pathway: Biosynthesis of amino acids - Epinephelus lanceolatus (giant grouper)
KEGG pathway ely01230
Class: Pathway map

Modules complete in this genome:
- Serine biosynthesis, glycerate-3P => serine (M00020)
- Urea cycle (M00029)
- Cysteine biosynthesis, homocysteine + serine => cysteine (M00338)
- Citrate cycle, first carbon oxidation, oxaloacetate => 2-oxoglutarate (M00010)
- Glycolysis, core module involving three-carbon compounds (M00002)
- PRPP biosynthesis, ribose-5P => PRPP (M00005)
- Pentose phosphate pathway, non-oxidative phase, fructose-6P => ribose-5P (M00007)
- Proline biosynthesis, glutamate => proline (M00015)
- Arginine biosynthesis, ornithine => arginine (M00844)
